Pathway: Fatty acid metabolism - Methanothermobacter sp. KEPCO-1
KEGG pathway metk01212
Organism: Methanothermobacter sp. KEPCO-1 (Prokaryotes > Archaea > Methanobacteriota > Methanothermobacter)
Genes are placed on KEGG's reference pathway by orthology. The organism may not use every step.
Only part of this genome's gene assignments is listed here.
Class: Pathway map

Reactions
  3-Oxohexanoyl-CoA <=> Butanoyl-CoA + Acetyl-CoA. Acetyl-CoA + Butanoyl-CoA <=> CoA + 3-Oxohexanoyl-CoA (R01177, EC 2.3.1.9). Catalysed by acetyl-CoA C-acetyltransferase: FVF72_07580.
  Acetoacetyl-CoA <=> Acetyl-CoA. 2 Acetyl-CoA <=> CoA + Acetoacetyl-CoA (R00238, EC 2.3.1.9). Catalysed by acetyl-CoA C-acetyltransferase: FVF72_07580.
